Phosphoglycerolipid metabolism in an organism or community that the file does not name
Subsystem of iJB785_no_zero_flux (pnnl-predictive-phenomics/syn_bmca), a genome-scale metabolic model of an organism or community that the file does not name. It holds 10 reactions and 6 genes.
The model file names no subsystems; reactions are grouped by the subsystem or pathway that their identifiers have in BiGG, VMH, KEGG or MetaCyc, so a group may be only a fragment of its pathway.

reaction | equation | compartment | EC | gene rule | PMID
1-9-Hexadecenoyl-sn-glycerol-3-phosphate O-acyltransferase (16:0) (ACP Substrate) | 1-hexadec-9-enoyl-sn-glycerol 3-phosphate + Palmitoyl-ACP (n-C16:0ACP) => Acyl carrier protein + 1-9-Hexadecenoyl-2-Hexadecanoyl-sn-glycerol-3-phosphate | cytosol | - | SYNPCC7942_RS07455 | -
Phosphatidate phosphatase(16:1(9Z)/16:0) | H2O + 1-9-Hexadecenoyl-2-Hexadecanoyl-sn-glycerol-3-phosphate => 1,2-Diacyl-sn-glycerol(16:1(9Z)/16:0) + Phosphate | cytosol | - | SYNPCC7942_RS04020 | -
Glycerol-3-phosphate: acyl-ACP acyltransferase (18:1(9Z)) | Glycerol 3-phosphate + Cis-octadec-9-enoyl-[acyl-carrier protein] ((9Z)-n-C18:1) => 1-octadec-9-enoyl-sn-glycerol 3-phosphate + Acyl carrier protein | cytosol | - | SYNPCC7942_RS10435 and SYNPCC7942_RS07440 | -
1-9-Octadecenoyl-sn-glycerol-3-phosphate O-acyltransferase (16:1(9Z)) (ACP Substrate) | 1-octadec-9-enoyl-sn-glycerol 3-phosphate + Cis-hexadec-9-enoyl-[acyl-carrier protein] (n-C16:1) => Acyl carrier protein + 1-(9Z)-octadecenoyl,2-(9Z)-hexadecenoyl-sn-glycerol 3-phosphate | cytosol | - | SYNPCC7942_RS07455 | -
Phosphatidate phosphatase(18:1(9Z)/16:1(9Z)) | H2O + 1-(9Z)-octadecenoyl,2-(9Z)-hexadecenoyl-sn-glycerol 3-phosphate => 1,2-Diacyl-sn-glycerol (1-(9Z)-octadecenoyl,2-(9Z)-hexadecenoyl, 18:1(9Z)/16:1(9Z)) + Phosphate | cytosol | - | SYNPCC7942_RS04020 | -
1-9-Octadecenoyl-sn-glycerol-3-phosphate O-acyltransferase (16:0) (ACP Substrate) | 1-octadec-9-enoyl-sn-glycerol 3-phosphate + Palmitoyl-ACP (n-C16:0ACP) => Acyl carrier protein + 1-(9Z)-octadecenoyl,2-hexadecanoyl-sn-glycerol 3-phosphate | cytosol | - | SYNPCC7942_RS07455 | -
CDP-diacylglycerol synthase (18:1(9Z)/16:0) | CTP + H+ + 1-(9Z)-octadecenoyl,2-hexadecanoyl-sn-glycerol 3-phosphate => CDP-1-(11Z)-octadecenoyl,2-hexadecanoyl-sn-glycerol + Diphosphate | cytosol | - | SYNPCC7942_RS02010 | -
Phosphatidylglycerol phosphate synthetase (18:1(9Z)/16:0) | CDP-1-(11Z)-octadecenoyl,2-hexadecanoyl-sn-glycerol + Glycerol 3-phosphate => CMP + H+ + Phosphatidylglycerophosphate (1-(9Z)-octadecenoyl,2-hexadecanoyl, 18:1(9Z)/16:0) | cytosol | - | SYNPCC7942_RS09260 | -
Phosphatidylglycerol phosphate phosphatase (18:1(9Z)/16:0) | H2O + Phosphatidylglycerophosphate (1-(9Z)-octadecenoyl,2-hexadecanoyl, 18:1(9Z)/16:0) => Phosphatidylglycerol (1-(9Z)-octadecenoyl,2-hexadecanoyl, 18:1(9Z)/16:0) + Phosphate | cytosol | - | - | -
Phosphatidate phosphatase(18:1(9Z)/16:0) | H2O + 1-(9Z)-octadecenoyl,2-hexadecanoyl-sn-glycerol 3-phosphate => 1,2-Diacyl-sn-glycerol (1-(9Z)-octadecenoyl,2-hexadecanoyl, 18:1(9Z)/16:0) + Phosphate | cytosol | - | SYNPCC7942_RS04020 | -